One subsystem of all_models_refined (auz107/DS_Lab), a genome-scale metabolic model of Klebsiella pneumoniae: 36 reactions and 43 genes.

reaction | equation | compartment | EC | gene rule | PMID
acetylornithine deacetylase | N2-Acetyl-L-ornithine + H2O => Acetate + Ornithine | cytosol | 3.5.1.14, 3.5.1.16 | KPN_04246 or KPN_01464 | -
ornithine carbamoyltransferase | Carbamoyl phosphate + Ornithine <=> L-Citrulline + H+ + Phosphate | cytosol | 2.1.3.3 | KPN_04659 | -
argininosuccinate synthase | L-Aspartate + ATP + L-Citrulline => AMP + N(omega)-(L-Arginino)succinate + H+ + Diphosphate | cytosol | 6.3.4.5 | KPN_03580 or KPN_04249 | -
argininosuccinate lyase | N(omega)-(L-Arginino)succinate <=> L-Arginine + Fumarate | cytosol | 4.3.2.1 | KPN_03580 or KPN_04249 | -
Arginine succinyltransferase | L-Arginine + Succinyl-CoA => Coenzyme A + H+ + N2-Succinyl-L-arginine | cytosol | 2.3.1.109 | KPN_01222 or KPN_01494 | -
Succinylarginine dihydrolase | 2 H+ + 2 H2O + N2-Succinyl-L-arginine => CO2 + 2 Ammonium + N2-Succinyl-L-ornithine | cytosol | 3.5.3.23 | KPN_01496 or KPN_01224 | -
Succinylornithine transaminase | 2-Oxoglutarate + N2-Succinyl-L-ornithine => L-Glutamate + N2-Succinyl-L-glutamate 5-semialdehyde | cytosol | 2.6.1.81 | KPN_03745 or KPN_01493 or KPN_01221 | -
N-acetylglutamate synthase | Acetyl-CoA + L-Glutamate => N-Acetyl-L-glutamate + Coenzyme A + H+ | cytosol | 2.3.1.1 | KPN_03226 | -
acetylglutamate kinase | N-Acetyl-L-glutamate + ATP => N-Acetyl-L-glutamyl 5-phosphate + ADP | cytosol | 2.7.2.8 | KPN_04248 | -
N-acetyl-g-glutamyl-phosphate reductase | N-Acetyl-L-glutamate 5-semialdehyde + Nicotinamide adenine dinucleotide phosphate + Phosphate <=> N-Acetyl-L-glutamyl 5-phosphate + H+ + Nicotinamide adenine dinucleotide phosphate - reduced | cytosol | 1.2.1.38 | KPN_04247 | -
acetylornithine transaminase | N2-Acetyl-L-ornithine + 2-Oxoglutarate <=> N-Acetyl-L-glutamate 5-semialdehyde + L-Glutamate | cytosol | 2.6.1.11 | KPN_03745 or KPN_01493 or KPN_01221 | -
N-acetylornithine deacetylase | N-Acetyl-L-glutamate 5-semialdehyde + H2O => Acetate + L-Glutamate 5-semialdehyde | cytosol | - | KPN_04246 or KPN_01464 | -
L-glutamate 5-semialdehyde dehydratase (spontaneous) | L-Glutamate 5-semialdehyde => 1-Pyrroline-5-carboxylate + H+ + H2O | cytosol | - | KPN_SPONT | -
1-pyrroline-5-carboxylate dehydrogenase | 1-Pyrroline-5-carboxylate + 2 H2O + Nicotinamide adenine dinucleotide => L-Glutamate + H+ + Nicotinamide adenine dinucleotide - reduced | cytosol | 1.2.1.88, 1.5.1.12 | KPN_01041 | -
glutamate 5-kinase | ATP + L-Glutamate => ADP + L-Glutamate 5-phosphate | cytosol | 2.7.2.11 | KPN_00281 | -
glutamate-5-semialdehyde dehydrogenase | L-Glutamate 5-phosphate + H+ + Nicotinamide adenine dinucleotide phosphate - reduced => L-Glutamate 5-semialdehyde + Nicotinamide adenine dinucleotide phosphate + Phosphate | cytosol | 1.2.1.41 | KPN_00280 | -
pyrroline-5-carboxylate reductase | 1-Pyrroline-5-carboxylate + 2 H+ + Nicotinamide adenine dinucleotide phosphate - reduced => Nicotinamide adenine dinucleotide phosphate + L-Proline | cytosol | 1.5.1.2 | KPN_00329 | -
Proline dehydrogenase | Flavin adenine dinucleotide oxidized + L-Proline => 1-Pyrroline-5-carboxylate + Flavin adenine dinucleotide reduced + H+ | cytosol | 1.5.-.-, 1.5.99.8 | KPN_01041 | -
Succinylglutamic semialdehyde dehydrogenase | H2O + Nicotinamide adenine dinucleotide + N2-Succinyl-L-glutamate 5-semialdehyde => 2 H+ + Nicotinamide adenine dinucleotide - reduced + N2-Succinyl-L-glutamate | cytosol | 1.2.1.71 | KPN_01223 | -
Succinylglutamate desuccinylase | H2O + N2-Succinyl-L-glutamate => L-Glutamate + Succinate | cytosol | 3.5.1.96 | KPN_01225 or KPN_01497 | -
Ornithine Decarboxylase | H+ + Ornithine => CO2 + Putrescine | cytosol | 4.1.1.17 | KPN_03397 | -
Putrescine Transaminase | 2-Oxoglutarate + Putrescine => 4-Aminobutanal + L-Glutamate | cytosol | 2.6.1.29, 2.6.1.82 | KPN_03501 | -
Aminobutyraldehyde dehydrogenase | 4-Aminobutanal + H2O + Nicotinamide adenine dinucleotide => 4-Aminobutanoate + 2 H+ + Nicotinamide adenine dinucleotide - reduced | cytosol | 1.2.1.-, 1.2.1.19, 1.2.1.3 | KPN_01924 | -
4-aminobutyrate transaminase | 4-Aminobutanoate + 2-Oxoglutarate => L-Glutamate + Succinic semialdehyde | cytosol | 2.6.1.19 | KPN_00255 or KPN_03825 | -
succinate-semialdehyde dehydrogenase (NADP) | H2O + Nicotinamide adenine dinucleotide phosphate + Succinic semialdehyde => 2 H+ + Nicotinamide adenine dinucleotide phosphate - reduced + Succinate | cytosol | 1.2.1.16, 1.2.1.79 | KPN_00256 or KPN_04772 | -
spermidine synthase | S-Adenosylmethioninamine + Putrescine => 5-Methylthioadenosine + H+ + Spermidine | cytosol | 2.5.1.16 | KPN_00127 | -
methylthioadenosine nucleosidase | 5-Methylthioadenosine + H2O => 5-Methylthio-D-ribose + Adenine | cytosol | 3.2.2.16, 3.2.2.9 | KPN_00174 | -
Glutathionylspermidine synthetase | ATP + Reduced glutathione + Spermidine => ADP + Glutathionylspermidine + H+ + Phosphate | cytosol | 6.3.1.8, 6.3.1.9 | KPN_03416 | -
Glutathionylspermidine amidase | Glutathionylspermidine + H2O => Reduced glutathione + Spermidine | cytosol | 3.5.1.-, 3.5.1.78 | KPN_03416 | -
Spermidine acetyltransferase | Acetyl-CoA + Spermidine => N1-Acetylspermidine + Coenzyme A + H+ | cytosol | 2.3.1.57 | KPN_01583 | -
Spermidine acetyltransferase (N8) | Acetyl-CoA + Spermidine => Coenzyme A + H+ + N8-Acetylspermidine | cytosol | 2.3.1.57, 2.6.1.29 | KPN_01583 | -
adenosylmethionine decarboxylase | S-Adenosyl-L-methionine + H+ => S-Adenosylmethioninamine + CO2 | cytosol | 4.1.1.50 | KPN_00126 | -
agmatinase | Agmatine + H2O => Putrescine + Urea | cytosol | 3.5.3.11 | KPN_03373 | -
aminopeptidase (pro-gly) | H2O + L-Prolinylglycine => Glycine + L-Proline | cytosol | - | KPN_00968 or KPN_02855 or KPN_00249 or KPN_04665 | -
arginine decarboxylase | L-Arginine + H+ => Agmatine + CO2 | periplasm | 4.1.1.19 | KPN_03374 | -
carbamoyl-phosphate synthase (glutamine-hydrolysing) | 2 ATP + L-Glutamine + H2O + Bicarbonate => 2 ADP + Carbamoyl phosphate + L-Glutamate + 2 H+ + Phosphate | cytosol | 6.3.5.5 | KPN_00040 or KPN_00041 | -

Subsystem: Arginine and Proline Metabolism